Mada106 (Talon-Jost/SynCom): erythritol biosynthesis I
Organism: an organism or community that the file does not name
4 reactions and 3 genes.

- NADP + Ethanol ⇌ H+ + NADPH + Acetaldehyde in the cytosol. Ethanol:NADP+ oxidoreductase (EC 1.1.1.2), encoded by gnl_DSMZ_unitig_0_quiver_consensus_3111262_3110267.
- NADP + Glycerol ⇌ H+ + NADPH + D-Glyceraldehyde in the cytosol. Glycerol:NADP+ oxidoreductase (EC 1.1.1.2), encoded by gnl_DSMZ_unitig_0_quiver_consensus_3015558_3014731 or gnl_DSMZ_unitig_0_quiver_consensus_3111262_3110267 or gnl_DSMZ_unitig_0_quiver_consensus_3145534_3146394.
- NADP + Tryptophol ⇌ H+ + NADPH + Indoleacetaldehyde in the cytosol. indole-3-ethanol:NADP+ oxidoreductase (EC 1.1.1.2), encoded by gnl_DSMZ_unitig_0_quiver_consensus_3111262_3110267.
- NADP + 6-Hydroxyhexanoate ⇌ H+ + NADPH + 6-Oxohexanoate in the cytosol. 6-Hydroxyhexanoate:NADP+ oxidoreductase (EC 1.1.1.2), encoded by gnl_DSMZ_unitig_0_quiver_consensus_3111262_3110267.

Genes: gnl_DSMZ_unitig_0_quiver_consensus_3111262_3110267, gnl_DSMZ_unitig_0_quiver_consensus_3015558_3014731, gnl_DSMZ_unitig_0_quiver_consensus_3145534_3146394